gmx (ericamanga/SoybeanSeedModel): Reactions with no subsystem (part 15 of 15)
Organism: an organism or community that the file does not name
2664 reactions and 6118 genes.

- UDP + ATP -> ADP + UTP in the cytosol. UDPKIN-RXN, encoded by GLYMA.05G045200 or GLYMA.07G115900 or GLYMA.03G109500 or GLYMA.17G127400.
- ATP + UDP -> ADP + UTP in the mitochondrion. UDPKIN-RXN, encoded by GLYMA.05G045200 or GLYMA.07G115900 or GLYMA.03G109500 or GLYMA.17G127400.
- ATP + UDP -> ADP + UTP in the plastid. UDPKIN-RXN, encoded by GLYMA.05G045200 or GLYMA.07G115900 or GLYMA.03G109500 or GLYMA.17G127400.
- diphosphate -> UTP + RNA-processing-cost_c in the cytosol. UMP_biomass, no gene assigned. Closed in the default model.
- H2O + oxygen + Urate -> 5-hydroxyisourate + hydrogen peroxide in the peroxisome. URATE-OXIDASE-RXN, encoded by GLYMA.19G024800 or GLYMA.U032500 or GLYMA.20G072400.
- H2O + 5-hydroxyisourate -> H+ + 2-oxo-4-hydroxy-4-carboxy-5-ureidoimidazoline in the peroxisome. 3.5.2.17-RXN, encoded by GLYMA.14G211700 or GLYMA.02G018700 or GLYMA.16G080700 or GLYMA.03G093200 or GLYMA.02G155800 or GLYMA.02G155700 or G-10283 [G_10283].
- H+ + 2-oxo-4-hydroxy-4-carboxy-5-ureidoimidazoline -> CARBON-DIOXIDE_x + S-ALLANTOIN_x in the peroxisome. RXN-6201, encoded by GLYMA.16G080700 or GLYMA.03G093200.
- H2O + R-vicianin -> (R)-mandelonitrile + vicianose in the cytosol. VICIANIN-BETA-GLUCOSIDASE-RXN, encoded by GLYMA.08G150300 or GLYMA.15G270900 or GLYMA.15G271000 or GLYMA.08G150400 or GLYMA.08G150500.
- (R)-mandelonitrile -> benzaldehyde + hydrogen cyanide in the cytosol. MANDELONITRILE-LYASE-RXN, encoded by GLYMA.18G113700 or GLYMA.07G003300.
- NAD + H2O + benzaldehyde -> 2 H+ + NADH + benzoate in the cytosol. BENZALDEHYDE-DEHYDROGENASE-NAD+-RXN, encoded by GLYMA.01G031500 or GLYMA.19G010800 or GLYMA.18G137300 or GLYMA.08G288000 or GLYMA.02G034000 or GLYMA.13G170600 or GLYMA.17G091000.
- NADP+ + H2O + benzaldehyde -> 2 H+ + NADPH + benzoate in the cytosol. BENZALDEHYDE-DEHYDROGENASE-NADP+-RXN, no gene assigned.
- oxygen + H2O + benzaldehyde -> H+ + hydrogen peroxide + benzoate in the cytosol. RXN-8088, encoded by GLYMA.02G272200 or GLYMA.14G045100 or GLYMA.02G272400.
- diphosphate -> dATP + DNA-processing-cost_c in the cytosol. dAMP_biomass, no gene assigned. Closed in the default model.
- diphosphate -> dCTP + DNA-processing-cost_c in the cytosol. dCMP_biomass, no gene assigned. Closed in the default model.
- diphosphate -> dGTP + DNA-processing-cost_c in the cytosol. dGMP_biomass, no gene assigned. Closed in the default model.
- diphosphate -> DNA-processing-cost_c + TTP in the cytosol. dTMP_biomass, no gene assigned. Closed in the default model.
- a (R)-3-hydroxybehenoyl-[acp] -> H2O + a trans-docos-2-enoyl-[acp] in the cytosol. RXN1G_363_c, no gene assigned.
- H2O + ATP -> H+ + phosphate + ADP in the cytosol. ADENOSINETRIPHOSPHATASE_RXN_c, encoded by GLYMA.02G107700 or GLYMA.01G154700 or GLYMA.01G047100 or GLYMA.11G089700 or GLYMA.10G229400 or GLYMA.05G212900 or GLYMA.02G155000 or GLYMA.15G112100 or GLYMA.05G047400 or GLYMA.04G232100 or GLYMA.01G223100 or GLYMA.11G101600 or GLYMA.17G129200 or GLYMA.09G127000 or GLYMA.10G019400 or GLYMA.08G019400 or GLYMA.11G020300 or GLYMA.02G155100 or GLYMA.04G194900 or GLYMA.12G027500 or GLYMA.10G019300 or GLYMA.06G171000 or GLYMA.20G163900 or GLYMA.16G173700 or GLYMA.06G132800 or GLYMA.14G117800 or GLYMA.16G174900 or GLYMA.15G170600 or GLYMA.17G107700 or GLYMA.04G218900 or GLYMA.09G064300 or GLYMA.06G146900 or GLYMA.18G285400 or GLYMA.20G066600 or GLYMA.02G096100 or GLYMA.14G003100 or GLYMA.19G101400 or GLYMA.13G158600 or GLYMA.15G184500 or GLYMA.17G112700 or GLYMA.07G161200 or GLYMA.12G177500 or GLYMA.13G323200 or GLYMA.11G194700 or GLYMA.12G137400 or GLYMA.13G002500 or GLYMA.12G123200 or GLYMA.12G079400 or GLYMA.14G113000 or GLYMA.13G163200 or GLYMA.01G158800 or GLYMA.08G087300 or GLYMA.09G052000 or GLYMA.05G132900 or GLYMA.15G158300 or GLYMA.05G117300 or GLYMA.05G117400 or GLYMA.15G053500 or GLYMA.08G013600 or GLYMA.08G179000 or GLYMA.08G072400 or GLYMA.19G140000 or GLYMA.20G163500 or GLYMA.10G229800 or GLYMA.07G231400 or GLYMA.20G040400 or GLYMA.04G211800 or GLYMA.09G055600 or GLYMA.17G060400 or GLYMA.13G099600.
- NADP+ + 17beta;-estradiol -> H+ + NADPH + estrone in the cytosol. ESTRADIOL_17_BETA_DEHYDROGENASE_RXN_NADP_c, encoded by GLYMA.05G203300 or GLYMA.05G203400 or GLYMA.01G227900 or GLYMA.08G010800 or GLYMA.11G057800 or GLYMA.06G216900 or GLYMA.09G056500 or GLYMA.05G203200 or GLYMA.12G163000 or GLYMA.11G015100.
- NADP+ + testosterone -> H+ + NADPH + androst-4-ene-3,17-dione in the cytosol. 1_1_1_51_RXN_NADP_c, encoded by GLYMA.03G222600 or GLYMA.19G219800 or GLYMA.03G222700.
- -> H+ + Zn2+ in the cytosol. TRANS-RXN0-200_EXP_1, no gene assigned.
- NAD + D-mannitol -> H+ + NADH + aldehydo-D-mannose in the cytosol. 1.1.1.255-RXN, no gene assigned.
- aldehydo-D-mannose <-> D-mannopyranose in the cytosol. RXN-14500, no gene assigned.
- ATP + D-mannopyranose -> H+ + ADP + alpha;-D-mannose 6-phosphate in the cytosol. MANNKIN-RXN, encoded by GLYMA.17G182400 or GLYMA.09G144600 or GLYMA.17G257800 or GLYMA.14G218800.
- H+ + NADPH + alpha;-D-mannose 6-phosphate -> NADP+ + D-mannitol 1-phosphate in the cytosol. MANNOSE-6-PHOSPHATE-6-REDUCTASE-RXN, encoded by GLYMA.12G036700.
- H2O + D-mannitol 1-phosphate -> D-mannitol + phosphate in the cytosol. MANNITOL-1-PHOSPHATASE-RXN, no gene assigned.
- alpha;-D-mannose 6-phosphate -> alpha;-D-mannose 1-phosphate in the cytosol. PHOSMANMUT-RXN, encoded by GLYMA.20G018000 or GLYMA.10G210700 or GLYMA.20G179900 or GLYMA.09G262400 or GLYMA.18G229800.
- alpha;-D-mannose 6-phosphate <-> beta;-D-mannose 6-phosphate in the cytosol. RXN-14815, encoded by GLYMA.01G173300 or GLYMA.19G252700 or GLYMA.01G223900 or GLYMA.19G003300 or GLYMA.07G003000 or GLYMA.08G223600 or GLYMA.19G057200 or GLYMA.15G163600 or GLYMA.03G255100 or GLYMA.09G057300 or GLYMA.17G061300 or GLYMA.13G098500 or GLYMA.11G069800 or GLYMA.11G019200 or GLYMA.18G157000.
- aldehydo-D-mannose -> beta;-D-mannose in the cytosol. RXN-14501, no gene assigned.
- H+ + NADPH + oxygen + Linoleate -> NADP+ + 2 H2O + crepenynate in the cytosol. 1.14.99.33-RXN, encoded by GLYMA.07G151300 or GLYMA.01G120400 or GLYMA.18G202600 or GLYMA.01G071800 or GLYMA.03G056700.
- H+ + NADH + oxygen + Linoleate -> NAD + 2 H2O + crepenynate in the cytosol. 1.14.99.33-RXN, encoded by GLYMA.07G151300 or GLYMA.01G120400 or GLYMA.18G202600 or GLYMA.01G071800 or GLYMA.03G056700.
- 2 H+ + biliverdin-IX-alpha; + 2 a reduced ferredoxin -> (3Z)-phytochromobilin + 2 an oxidized ferredoxin in the cytosol. 1.3.7.4-RXN, encoded by GLYMA.14G136300 or GLYMA.02G304700 or GLYMA.14G009100.
- (3Z)-phytochromobilin <-> (3E)-phytochromobilin in the cytosol. RXN-13968, no gene assigned.
- NADH + 2 monodehydroascorbate radical -> H+ + NAD+ + 2 L-ascorbate in the peroxisome. 1.6.5.4-RXN, encoded by GLYMA.06G264600 or GLYMA.09G249200 or GLYMA.13G286600 or GLYMA.06G039900 or GLYMA.13G251200 or GLYMA.19G184600 or GLYMA.14G222500 or GLYMA.10G114400 or GLYMA.16G042700 or GLYMA.04G038900 or GLYMA.06G195100 or GLYMA.04G167500 or GLYMA.06G266700 or GLYMA.18G243200 or GLYMA.10G224100 or GLYMA.09G273200 or GLYMA.12G215000 or GLYMA.12G136400 or GLYMA.19G109400 or GLYMA.11G073000 or GLYMA.18G255400 or GLYMA.01G170300 or GLYMA.01G041100 or GLYMA.09G240800 or GLYMA.17G254200 or GLYMA.01G041200 or GLYMA.03G001800 or GLYMA.10G067500 or GLYMA.18G127400 or GLYMA.04G028500 or GLYMA.02G023000 or GLYMA.06G028600 or GLYMA.11G209100 or GLYMA.01G040700 or GLYMA.09G240900 or GLYMA.15G063100 or GLYMA.18G255200 or GLYMA.16G220500 or GLYMA.09G241000 or GLYMA.05G211500 or GLYMA.18G215900 or GLYMA.08G295600 or GLYMA.08G017800 or GLYMA.02G023100 or GLYMA.19G061200 or GLYMA.14G070500 or GLYMA.16G073100 or GLYMA.02G023400 or GLYMA.18G255300.
- H+ + L-ascorbate + hydrogen peroxide -> L-dehydro-ascorbate + 2 H2O in the peroxisome. Ascorbic acid peroxidase, encoded by GLYMA.U021900 or GLYMA.12G073100.
- L-dehydro-ascorbate + 2 glutathione -> H+ + L-ascorbate + glutathione disulfide in the peroxisome. 1.8.5.1-RXN, encoded by GLYMA.18G040100 or GLYMA.11G216400 or GLYMA.20G240300 or GLYMA.14G096700 or GLYMA.09G280900 or GLYMA.06G052600 or GLYMA.15G010700 or GLYMA.04G051900 or GLYMA.02G263800 or GLYMA.08G209900 or GLYMA.17G227700 or GLYMA.14G057300 or GLYMA.13G363100 or GLYMA.07G032600 or GLYMA.03G056300 or GLYMA.10G291100.
- 2 H+ + 2 L-ascorbate + hydrogen peroxide -> 2 monodehydroascorbate radical + 2 H2O in the peroxisome. L-ascorbate peroxidase, encoded by GLYMA.02G209000 or GLYMA.19G103900 or GLYMA.15G180400 or GLYMA.01G162400 or GLYMA.14G177200 or GLYMA.12G073100 or GLYMA.12G032300 or GLYMA.10G072600 or GLYMA.04G248300 or GLYMA.01G164600 or GLYMA.11G107200 or GLYMA.01G164700 or GLYMA.06G114400 or GLYMA.11G078400 or GLYMA.19G051400 or GLYMA.U021900 or GLYMA.11G080900 or GLYMA.06G068200.
- 2 monodehydroascorbate radical + NADPH -> H+ + 2 L-ascorbate + NADP+ in the peroxisome. monodehydroascorbate reductase (NADPH), encoded by GLYMA.10G067500 or GLYMA.11G209100.
- 2 monodehydroascorbate radical -> H+ + L-ascorbate + L-dehydro-ascorbate in the peroxisome. L-ascorbate peroxidase, no gene assigned.
- H+ + glutathione disulfide + NADPH -> 2 glutathione + NADP+ in the peroxisome. GLUTATHIONE-REDUCT-NADPH-RXN, encoded by GLYMA.07G250600 or GLYMA.05G163500 or GLYMA.16G155700 or GLYMA.10G032100 or GLYMA.02G142000 or GLYMA.02G074200 or GLYMA.02G141800.
- D-myo-inositol (1,3,4)-trisphosphate + ATP -> H+ + ADP + D-myo-inositol (1,3,4,6)-tetrakisphosphate in the cytosol. 2.7.1.133-RXN, encoded by GLYMA.09G206100 or GLYMA.10G255000 or GLYMA.17G089000 or GLYMA.06G089800 or GLYMA.20G136300 or GLYMA.18G038800 or GLYMA.16G092200 or GLYMA.04G088000 or GLYMA.11G218500.
- ATP + D-myo-inositol (1,3,4,6)-tetrakisphosphate -> H+ + ADP + D-myo-inositol 1,3,4,5,6-pentakisphosphate in the cytosol. 2.7.1.140-RXN, no gene assigned.
- D-myo-inositol (1,3,4,6)-tetrakisphosphate -> D-myo-inositol (1,3,4,5)-tetrakisphosphate in the cytosol. inositol tetraphosphate phosphomutase, encoded by GLYMA.18G038800 or GLYMA.11G218500.
- ATP + D-myo-inositol (1,3,4,5)-tetrakisphosphate -> H+ + ADP + D-myo-inositol 1,3,4,5,6-pentakisphosphate in the cytosol. RXN-7184, no gene assigned.
- H2O + D-myo-inositol (1,3,4,5)-tetrakisphosphate -> phosphate + D-myo-inositol (1,3,4)-trisphosphate in the cytosol. RXN-8730, encoded by GLYMA.17G000600 or GLYMA.07G273800 or GLYMA.14G148400 or GLYMA.16G161500 or GLYMA.07G107000 or GLYMA.20G033400 or GLYMA.11G007800 or GLYMA.01G200500 or GLYMA.13G132700 or GLYMA.17G178700 or GLYMA.02G078700 or GLYMA.11G041600 or GLYMA.17G247600 or GLYMA.03G081200 or GLYMA.09G285200 or GLYMA.08G093200 or GLYMA.10G221000 or GLYMA.20G170500 or GLYMA.05G070400 or GLYMA.09G074600 or GLYMA.01G235300 or GLYMA.15G253900 or GLYMA.14G077900 or GLYMA.20G148600 or GLYMA.20G000800 or GLYMA.05G180400 or GLYMA.17G153000.
- D-myo-inositol (1,3,4)-trisphosphate + ATP -> H+ + ADP + D-myo-inositol (1,3,4,5)-tetrakisphosphate in the cytosol. 2.7.1.139-RXN, encoded by GLYMA.09G206100 or GLYMA.10G255000 or GLYMA.17G089000 or GLYMA.06G089800 or GLYMA.20G136300 or GLYMA.18G038800 or GLYMA.16G092200 or GLYMA.04G088000 or GLYMA.11G218500.
- ATP + D-myo-inositol (1,3,4,6)-tetrakisphosphate -> H+ + ADP + 1D-myo-inositol (1,2,3,4,6)-pentakisphosphate in the cytosol. RXN-7185, encoded by GLYMA.04G030000 or GLYMA.14G072200 or GLYMA.06G030100.
- L-lysine + ATP + UDP-N-acetylmuramoyl-L-alanyl--D-glutamate -> H+ + phosphate + ADP + UDP-N-acetylmuramoyl-L-alanyl-gamma;-D-glutamyl-L-lysine in the cytosol. 6.3.2.7-RXN, encoded by GLYMA.05G208600 or GLYMA.08G015200.
- NADP + D-gluconate 6-phosphate -> NADPH + CARBON-DIOXIDE_p + D-ribulose 5-phosphate in the plastid. phosphogluconate dehydrogenase [NAD(P)+-dependent, decarboxylating], no gene assigned.
- H2O + 6-phospho D-glucono-1,5-lactone -> H+ + D-gluconate 6-phosphate in the plastid. 6PGLUCONOLACT-RXN, encoded by GLYMA.06G133500 or GLYMA.02G120200 or GLYMA.14G162000 or GLYMA.14G161800 or GLYMA.01G062000 or GLYMA.04G231600.
- H2O + 5 STARCH -> Maltopentaose in the plastid. ALPHA-AMYL-RXN, encoded by GLYMA.14G082700 or GLYMA.15G016000 or GLYMA.10G087400 or GLYMA.18G125300 or GLYMA.08G244900 or GLYMA.08G296800 or GLYMA.02G020500 or GLYMA.14G222600 or GLYMA.17G242400.
- oxygen + 2 bilirubin -> 2 H2O + 2 biliverdin-IX-alpha; in the cytosol. BILIRUBIN-OXIDASE-RXN, encoded by GLYMA.20G126500 or GLYMA.10G263800.
- H+ + NADPH + biliverdin-IX-alpha; -> NADP+ + bilirubin in the cytosol. BILIVERDIN-REDUCTASE-RXN, no gene assigned.
- H+ + NADH + biliverdin-IX-alpha; -> NAD + bilirubin in the cytosol. BILIVERDIN-REDUCTASE-RXN, no gene assigned.
- H+ + NADP+ + 2 a reduced ferredoxin -> NADPH + 2 an oxidized ferredoxin in the cytosol. FLAVONADPREDUCT_RXN_c, encoded by GLYMA.11G077600 or GLYMA.16G127300 or GLYMA.02G047600.
- NADP + beta;-D-glucose 6-phosphate -> NADPH + H+ + 6-phospho D-glucono-1,5-lactone in the plastid. GLU6PDEHYDROG-RXN, encoded by GLYMA.16G063200 or GLYMA.08G198300 or GLYMA.18G284600 or GLYMA.19G077300 or GLYMA.07G013800 or GLYMA.02G096800 or GLYMA.19G082300 or GLYMA.19G226700 or GLYMA.08G199000 or GLYMA.03G229400.
- H+ + ATP + alpha;-D-glucose 1-phosphate -> diphosphate + ADP-alpha;-D-glucose in the plastid. GLUC1PADENYLTRANS-RXN, encoded by GLYMA.01G079600 or GLYMA.07G258500 or GLYMA.17G015600 or GLYMA.03G226100 or GLYMA.02G304500 or GLYMA.12G042400 or GLYMA.14G009300 or GLYMA.04G030300 or GLYMA.19G223100 or GLYMA.06G011700 or GLYMA.11G116600 or GLYMA.04G011900 or GLYMA.06G030400 or GLYMA.14G072500 or GLYMA.17G252500.
- ADP-alpha;-D-glucose -> H+ + ADP + STARCH in the plastid. GLYCOGENSYN_RXN_p, encoded by GLYMA.09G203700 or GLYMA.14G143800 or GLYMA.05G127800 or GLYMA.13G204700 or GLYMA.13G062700 or GLYMA.01G019100 or GLYMA.10G127300 or GLYMA.18G260100 or GLYMA.19G022900 or GLYMA.06G129400 or GLYMA.07G260500 or GLYMA.14G120500 or GLYMA.04G235200 or GLYMA.08G082600 or GLYMA.15G108000.
- H2O + STARCH -> beta-D-Glucose in the plastid. MALTODEXGLUCOSID-RXN, encoded by GLYMA.04G123900 or GLYMA.15G133600 or GLYMA.09G028000 or GLYMA.15G133700 or GLYMA.15G133800 or GLYMA.03G127200 or GLYMA.05G146500 or GLYMA.08G103200 or GLYMA.05G146400 or GLYMA.11G155700.
- ATP + beta-D-Glucose -> H+ + ADP + beta;-D-glucose 6-phosphate in the plastid. GLUCOKIN-RXN, encoded by GLYMA.05G110500 or GLYMA.17G156200.
- alpha;-D-glucose 1-phosphate <-> beta;-D-glucose 6-phosphate in the plastid. PHOSPHOGLUCMUT-RXN, encoded by GLYMA.10G241000 or GLYMA.20G153600.
- H2O + 2 STARCH -> Maltose in the plastid. RXN-1827, encoded by GLYMA.08G025500 or GLYMA.01G203400 or GLYMA.09G168300 or GLYMA.05G219200 or GLYMA.13G215000 or GLYMA.13G305300 or GLYMA.18G232400 or GLYMA.12G102900 or GLYMA.15G098100 or GLYMA.05G068000 or GLYMA.01G151800 or GLYMA.17G150100 or GLYMA.09G260100 or GLYMA.06G301500 or GLYMA.09G217000 or GLYMA.12G197100 or GLYMA.13G305200 or GLYMA.11G039400 or GLYMA.16G217900.
- H2O + 6 STARCH -> maltohexaose in the plastid. RXN0-5181, encoded by GLYMA.15G016000 or GLYMA.10G087400 or GLYMA.18G125300 or GLYMA.08G244900 or GLYMA.08G296800 or GLYMA.02G020500 or GLYMA.14G222600 or GLYMA.17G242400.
- phosphate + STARCH -> alpha;-D-glucose 1-phosphate in the plastid. RXN0-5184, encoded by GLYMA.19G028400 or GLYMA.20G026700 or GLYMA.20G029800 or GLYMA.18G067200 or GLYMA.13G057800 or GLYMA.13G235600 or GLYMA.08G334000.
- H2O + ADP-alpha;-D-glucose -> 2 H+ + AMP + alpha;-D-glucose 1-phosphate in the plastid. RXN-10770, encoded by GLYMA.05G054900 or GLYMA.05G054800.
- (13S)-HPODE -> hexanal + (9Z)-12-oxo-dodec-9-enoate in the cytosol. HYDROHEX-RXN, encoded by GLYMA.12G191400.
- H2O + linoleoyl-CoA -> H+ + coenzyme A + Linoleate in the cytosol. LINOLEOYL-RXN, encoded by GLYMA.05G208900 or GLYMA.08G015600.
- oxygen + Linoleate -> (13S)-HPODE in the cytosol. linoleate 13S-lipoxygenase, encoded by GLYMA.08G189100 or GLYMA.13G075900 or GLYMA.20G053700 or GLYMA.07G034800 or GLYMA.13G030300 or GLYMA.13G347600 or GLYMA.20G054100 or GLYMA.07G039900 or GLYMA.19G263300 or GLYMA.20G054000 or GLYMA.11G130200 or GLYMA.16G008700 or GLYMA.07G034900 or GLYMA.12G054700 or GLYMA.13G239000 or GLYMA.15G074300 or GLYMA.08G102900 or GLYMA.07G196800 or GLYMA.11G197500 or GLYMA.U039300 or GLYMA.03G264300 or GLYMA.11G130300.
- oxygen + Linoleate -> (9S)-HPODE in the cytosol. RXN-8495, encoded by GLYMA.07G006700 or GLYMA.20G234400 or GLYMA.08G189700 or GLYMA.08G189800 or GLYMA.08G189500 or GLYMA.15G233300 or GLYMA.08G189300 or GLYMA.05G098600 or GLYMA.08G189400 or GLYMA.04G105900 or GLYMA.15G026400 or GLYMA.20G144600 or GLYMA.07G007100 or GLYMA.07G006900 or GLYMA.13G347700 or GLYMA.16G096200 or GLYMA.03G091000 or GLYMA.07G006800 or GLYMA.08G189200 or GLYMA.13G347500 or GLYMA.10G249100 or GLYMA.08G189600 or GLYMA.13G347800 or GLYMA.10G153900 or GLYMA.16G082600 or GLYMA.14G173500 or GLYMA.15G026300 or GLYMA.15G026500 or GLYMA.07G007000 or GLYMA.04G105500 or GLYMA.03G237300 or GLYMA.07G034800 or GLYMA.07G034900 or GLYMA.07G177800 or GLYMA.08G189100.
- (9S)-HPODE -> H2O + colneleate in the cytosol. RXN-8496, encoded by GLYMA.12G047600.
- (9S)-HPODE -> H2O + 9,10-epoxy-10,12Z-octadecadienoate in the cytosol. RXN-8499, encoded by GLYMA.07G162900 or GLYMA.11G122700.
- H2O + 9,10-epoxy-10,12Z-octadecadienoate -> alpha;-ketol in the cytosol. RXN-8501, no gene assigned.
- coenzyme A + Linoleate + ATP -> diphosphate + AMP + linoleoyl-CoA in the cytosol. RXN-9673, encoded by GLYMA.11G017900 or GLYMA.01G225200 or GLYMA.05G216600 or GLYMA.10G010800 or GLYMA.13G010100 or GLYMA.12G146300 or GLYMA.03G221400 or GLYMA.11G122500 or GLYMA.20G060100 or GLYMA.19G059400 or GLYMA.14G149700 or GLYMA.13G079900 or GLYMA.07G161900 or GLYMA.07G116200 or GLYMA.12G047400 or GLYMA.03G092900 or GLYMA.08G022400 or GLYMA.06G112900 or GLYMA.20G143900 or GLYMA.20G060300 or GLYMA.19G218300 or GLYMA.15G220900 or GLYMA.20G007900 or GLYMA.05G087900 or GLYMA.02G010300 or GLYMA.10G249700 or GLYMA.10G092900.
- H+ + NADPH + oxygen + Linoleate -> NADP+ + H2O + (+)-vernolate in the cytosol. RXN-9703, encoded by GLYMA.09G215600 or GLYMA.17G015400 or GLYMA.12G013700 or GLYMA.20G018600 or GLYMA.07G258800 or GLYMA.20G018800 or GLYMA.07G220400 or GLYMA.20G188000 or GLYMA.10G202400 or GLYMA.20G018900 or GLYMA.07G220500 or GLYMA.07G220300 or GLYMA.09G223200.
- H+ + NADH + oxygen + Linoleate -> NAD + H2O + (+)-vernolate in the cytosol. RXN-9703, encoded by GLYMA.09G215600 or GLYMA.17G015400 or GLYMA.12G013700 or GLYMA.20G018600 or GLYMA.07G258800 or GLYMA.20G018800 or GLYMA.07G220400 or GLYMA.20G188000 or GLYMA.10G202400 or GLYMA.20G018900 or GLYMA.07G220500 or GLYMA.07G220300 or GLYMA.09G223200.
- H+ + L-lysine -> CO2 + cadaverine in the cytosol. LYSDECARBOX-RXN, no gene assigned.
- L-lysine + acetyl phosphate -> H+ + phosphate + N6-acetyl-L-lysine in the cytosol. LYSINE-N-ACETYLTRANSFERASE-RXN, encoded by GLYMA.03G140200.
- oxygen + H2O + pyridoxamine 5'-phosphate -> hydrogen peroxide + pyridoxal 5'-phosphate + ammonium in the cytosol. PMPOXI-RXN, encoded by GLYMA.06G095500 or GLYMA.16G023100 or GLYMA.04G093600.
- ATP + pyridoxine -> H+ + ADP + pyridoxine 5'-phosphate in the cytosol. PNKIN-RXN, encoded by GLYMA.11G218700 or GLYMA.18G038600.
- oxygen + pyridoxine 5'-phosphate -> hydrogen peroxide + pyridoxal 5'-phosphate in the cytosol. PNPOXI-RXN, encoded by GLYMA.06G095500 or GLYMA.16G023100 or GLYMA.04G093600.
- H2O + pyridoxine 5'-phosphate -> phosphate + pyridoxine in the cytosol. RXN-14181, no gene assigned.
- ATP + pyridoxamine -> H+ + ADP + pyridoxamine 5'-phosphate in the cytosol. PYRAMKIN-RXN, encoded by GLYMA.11G218700 or GLYMA.18G038600.
- H2O + pyridoxamine 5'-phosphate -> phosphate + pyridoxamine in the cytosol. RXN-14046, no gene assigned.
- H+ + NADPH + oxygen + decanoate -> NADP+ + H2O + omega;-hydroxycaprate in the cytosol. RXN-11325, no gene assigned.
- (1R,3R)-chrysanthemoyl CoA + (S)-pyrethrolone -> coenzyme A + pyrethrin I in the cytosol. pyrethrin I synthase, encoded by GLYMA.15G183000 or GLYMA.15G182900 or GLYMA.09G074000 or GLYMA.11G209900 or GLYMA.19G262900 or GLYMA.03G193600 or GLYMA.09G073800 or GLYMA.19G262800 or GLYMA.19G193500 or GLYMA.16G066900.
- H2O + pyrethrin I -> H+ + (S)-pyrethrolone + (1R)-trans-chrysanthemate in the cytosol. pyrethrin I hydrolase, encoded by GLYMA.15G183000 or GLYMA.15G182900 or GLYMA.09G074000 or GLYMA.11G209900 or GLYMA.19G262900 or GLYMA.03G193600 or GLYMA.09G073800 or GLYMA.19G262800 or GLYMA.19G193500 or GLYMA.16G066900.
- coenzyme A + ATP + decanoate -> diphosphate + AMP + decanoyl-CoA in the cytosol. RXN-13614, no gene assigned.
- H2O + decanoyl-CoA -> H+ + coenzyme A + decanoate in the cytosol. decanoyl-CoA hydrolase, no gene assigned.
- UDP-L-rhamnose + delphinidin-3-O-beta;-D-glucoside -> H+ + UDP + delphinidin 3-O-rutinoside in the cytosol. delphinidin 3-glucoside rhamnosyltransferase, no gene assigned.
- delphinidin 3-O-rutinoside + 1-O-4-hydroxybenzoyl-beta;-D-glucose -> H+ + 4-hydroxybenzoate + delphinidin 3-O-rutinoside-7-O-glucoside in the cytosol. delphinidin 3-rutinoside 7-glucosyltransferase, no gene assigned.
- delphinidin 3-O-rutinoside-7-O-glucoside + 1-O-4-hydroxybenzoyl-beta;-D-glucose -> beta;-D-glucose + delphinidin 3-O-rutinoside-7-O-(6-O-(p-hydroxybenzoyl)-glucoside) in the cytosol. delphinidin3-rutinoside 7-glucoside acyltransferase, encoded by GLYMA.20G043400 or GLYMA.13G075200.
- 1-O-4-hydroxybenzoyl-beta;-D-glucose + delphinidin 3-O-rutinoside-7-O-(6-O-(p-hydroxybenzoyl)-glucoside) -> H+ + 4-hydroxybenzoate + delphinidin 3-O-rutinoside-7-O-(6-O-(4-O-(glucosyl)-oxybenzoyl)-glucoside) in the cytosol. delphinidin 3-rutinoside 7-p-hydroxybenzoyl-(glucosyl)-glucosyltransferase, no gene assigned.
- 1-O-4-hydroxybenzoyl-beta;-D-glucose + delphinidin 3-O-rutinoside-7-O-(6-O-(4-O-(glucosyl)-oxybenzoyl)-glucoside) -> beta;-D-glucose + violdelphin in the cytosol. delphinidin 3-O-rutinoside-7-O-(6-O-(4-O-(glucosyl)-oxybenzoyl)-glucoside acyltransferase, encoded by GLYMA.20G043400 or GLYMA.13G075200.
- H+ + NADPH + UDP-4-dehydro-6-deoxy-D-glucose -> NADP+ + UDP-L-rhamnose in the cytosol. RXN-5481, encoded by GLYMA.05G050500 or GLYMA.01G215400 or GLYMA.17G132500.
- S-adenosyl-L-methionine + chavicol -> H+ + S-adenosyl-L-homocysteine + methylchavicol in the cytosol. RXN-6742, no gene assigned.
- UDP-alpha;-D-glucose + curcumin -> H+ + UDP + curcumin monoglucoside in the cytosol. RXN-7062, encoded by GLYMA.02G105200.
- UDP-alpha;-D-glucose + curcumin monoglucoside -> H+ + UDP + curcumin diglucoside in the cytosol. RXN-7063, encoded by GLYMA.02G105200.
- UDP-alpha;-D-glucose + curcumin diglucoside -> H+ + UDP + curcumin 4'-O-beta;-D-gentiobiosyl 4''-O-beta;-D-glucoside in the cytosol. RXN-7065, no gene assigned.
- UDP-alpha;-D-glucose + curcumin 4'-O-beta;-D-gentiobiosyl 4''-O-beta;-D-glucoside -> H+ + UDP + curcumin 4',4''-O-beta;-D-digentiobioside in the cytosol. RXN-7067, no gene assigned.
- UDP-alpha;-D-glucose + curcumin monoglucoside -> H+ + UDP + curcumin 4'-O-beta;-D-gentiobioside in the cytosol. RXN-7064, no gene assigned.
- UDP-alpha;-D-glucose + curcumin 4'-O-beta;-D-gentiobioside -> H+ + UDP + curcumin 4'-O-beta;-D-gentiobiosyl 4''-O-beta;-D-glucoside in the cytosol. RXN-7066, no gene assigned.
- S-adenosyl-L-methionine + demethylphylloquinol -> H+ + S-adenosyl-L-homocysteine + phylloquinol in the cytosol. RXN-7569, encoded by GLYMA.12G220600 or GLYMA.06G249400 or GLYMA.12G148500 or GLYMA.01G028200 or GLYMA.02G037000.
- S-adenosyl-L-methionine + 7-methylxanthine -> H+ + S-adenosyl-L-homocysteine + theobromine in the cytosol. RXN-7598, encoded by GLYMA.01G063100 or GLYMA.02G121000 or GLYMA.09G253800 or GLYMA.04G108800.
- UDP-alpha;-D-glucose + delphinidin -> UDP + delphinidin-3-O-beta;-D-glucoside in the cytosol. RXN-7815, no gene assigned.
- UDP-alpha;-D-glucose + delphinidin-3-O-beta;-D-glucoside -> H+ + UDP + delphinidin 3-O-sophoroside in the cytosol. RXN-8178, encoded by GLYMA.12G131900 or GLYMA.12G132500 or GLYMA.13G289100 or GLYMA.13G289200 or GLYMA.12G120200 or GLYMA.12G212700 or GLYMA.18G085800 or GLYMA.12G212600 or GLYMA.13G254700 or GLYMA.06G285700 or GLYMA.13G289000 or GLYMA.08G332500.
- UDP-alpha;-D-glucose + delphinidin-3-O-beta;-D-glucoside -> H+ + UDP + delphinidin 3,5-di-O-beta;-D-glucoside in the cytosol. delphinidin 3-O-glucoside 5-O-glucosyltransferase, no gene assigned.
- UDP-alpha;-D-glucose + delphinidin 3,5-di-O-beta;-D-glucoside -> H+ + UDP + delphinidin 3,3',5-tri-O-beta;-D-glucoside in the cytosol. RXN-8231, no gene assigned.
- S-adenosyl-L-methionine + norbixin -> S-adenosyl-L-homocysteine + bixin in the cytosol. RXN-8238, encoded by GLYMA.03G041900.
- S-adenosyl-L-methionine + bixin -> S-adenosyl-L-homocysteine + bixin dimethyl ester in the cytosol. RXN-8239, encoded by GLYMA.03G041900.
- UDP-alpha;-D-glucose + kaempferol-3-rhamnoside -> UDP + kaempferol 3-O-rhamnoside-7-O-glucoside in the cytosol. RXN-8266, encoded by GLYMA.03G187300 or GLYMA.03G187100 or GLYMA.01G099400 or GLYMA.03G187600.
- UDP-alpha;-D-glucose + quercetin 3-O-rhamnoside -> UDP + quercetin 3-O-rhamnoside-7-O-glucoside in the cytosol. RXN-8268, encoded by GLYMA.03G187300 or GLYMA.03G187100 or GLYMA.01G099400 or GLYMA.03G187600.
- UDP-alpha;-D-glucose + 6-hydroxyflavone -> H+ + UDP + 6-O-beta;-D-glucosyl-6-hydroxyflavone in the cytosol. RXN-8354, encoded by GLYMA.03G187300 or GLYMA.03G187100 or GLYMA.01G099400 or GLYMA.03G187600.
- UDP-alpha;-D-glucose + 7-hydroxyflavone -> H+ + UDP + 7-O-beta;-D-glucosyl-7-hydroxyflavone in the cytosol. RXN-8355, encoded by GLYMA.03G187300 or GLYMA.03G187100 or GLYMA.01G099400 or GLYMA.03G187600.
- UDP-alpha;-D-glucose + crocetin -> UDP + beta;-D-glucosyl crocetin in the cytosol. crocetin glucosyltransferase, encoded by GLYMA.08G107500 or GLYMA.18G003100 or GLYMA.05G150600 or GLYMA.05G150700 or GLYMA.08G107600.
- UDP-alpha;-D-glucose + beta;-D-glucosyl crocetin -> UDP + bis(beta;-D-glucosyl) crocetin in the cytosol. crocetin glucosyltransferase, encoded by GLYMA.08G107500 or GLYMA.18G003100 or GLYMA.05G150600 or GLYMA.05G150700 or GLYMA.08G107600.
- UDP-alpha;-D-glucose + beta;-D-gentiobiosyl crocetin -> UDP + beta;-D-gentiobiosyl beta;-D-glucosyl crocetin in the cytosol. gentiobiosyl crocetin glucosyltransferase, encoded by GLYMA.08G107500 or GLYMA.18G003100 or GLYMA.05G150600 or GLYMA.05G150700 or GLYMA.08G107600.
- S-adenosyl-L-methionine + precorrin-1 -> S-adenosyl-L-homocysteine + precorrin-2 in the cytosol. precorrin-1 C-methyltransferase, encoded by GLYMA.15G270200 or GLYMA.08G150800.
- S-adenosyl-L-methionine + (S)-reticuline -> H+ + S-adenosyl-L-homocysteine + (S)-laudanine in the cytosol. RXN-8700, no gene assigned.
- S-adenosyl-L-methionine + orcinol -> H+ + S-adenosyl-L-homocysteine + 3-methoxy-5-hydroxytoluene in the cytosol. orcinol O-methyltransferase, encoded by GLYMA.14G201000 or GLYMA.12G119600 or GLYMA.06G286700 or GLYMA.06G286600 or GLYMA.02G233100 or GLYMA.14G200700 or GLYMA.14G201100 or GLYMA.14G200900 or GLYMA.14G200800 or GLYMA.06G286200.
- S-adenosyl-L-methionine + 3-methoxy-5-hydroxytoluene -> H+ + S-adenosyl-L-homocysteine + 3,5-dimethoxytoluene in the cytosol. 3-methoxy-5-hydroxytoluene Omethyltransferase, encoded by GLYMA.06G286700 or GLYMA.06G286600 or GLYMA.02G233100 or GLYMA.14G200700 or GLYMA.14G201100 or GLYMA.14G200900 or GLYMA.14G200800 or GLYMA.06G286200.
- S-adenosyl-L-methionine + 3,5-dihydroxyanisole -> H+ + S-adenosyl-L-homocysteine + 3,5-dimethoxyphenol in the cytosol. 3,5-dihydroxyanisole  O-methyltransferase, encoded by GLYMA.14G201000 or GLYMA.12G119600 or GLYMA.16G196400 or GLYMA.13G091900 or GLYMA.09G143600 or GLYMA.10G238000 or GLYMA.17G068400 or GLYMA.20G156600 or GLYMA.12G109800 or GLYMA.14G200700 or GLYMA.06G286200 or GLYMA.06G295700 or GLYMA.11G256500 or GLYMA.06G286700 or GLYMA.14G201100 or GLYMA.06G286600 or GLYMA.14G200800 or GLYMA.14G200900 or GLYMA.02G233100.
- S-adenosyl-L-methionine + 3,5-dimethoxyphenol -> H+ + S-adenosyl-L-homocysteine + 1,3,5-trimethoxybenzene in the cytosol. 3,5-dimethoxyphenol O-methyltransferase, encoded by GLYMA.16G196400 or GLYMA.13G091900 or GLYMA.09G143600 or GLYMA.10G238000 or GLYMA.17G068400 or GLYMA.20G156600 or GLYMA.12G109800 or GLYMA.14G200700 or GLYMA.06G286200 or GLYMA.06G295700 or GLYMA.11G256500 or GLYMA.06G286700 or GLYMA.14G201100 or GLYMA.06G286600 or GLYMA.14G200800 or GLYMA.14G200900 or GLYMA.02G233100.
- S-adenosyl-L-methionine + 3-(all-trans-heptaprenyl)benzene-1,2-diol -> H+ + S-adenosyl-L-homocysteine + 2-methoxy-6-(all-trans-heptaprenyl)phenol in the cytosol. RXN-9225, no gene assigned.
- S-adenosyl-L-methionine + 3-demethylubiquinol-7 -> H+ + S-adenosyl-L-homocysteine + ubiquinol-7 in the cytosol. 3-demethylubiquinone-7 3-O-methyltransferase, no gene assigned.
- S-adenosyl-L-methionine + 3-(all-trans-decaprenyl)benzene-1,2-diol -> H+ + S-adenosyl-L-homocysteine + 2-methoxy-6-(all-trans-decaprenyl)phenol in the cytosol. RXN-9233, no gene assigned.
- S-adenosyl-L-methionine + 3-demethylubiquinol-10 -> H+ + S-adenosyl-L-homocysteine + ubiquinol-10 in the cytosol. 3-demethylubiquinone-10 3-O-methyltransferase, no gene assigned.
- S-adenosyl-L-methionine + 3-(all-trans-nonaprenyl)benzene-1,2-diol -> H+ + S-adenosyl-L-homocysteine + 2-methoxy-6-(all-trans-nonaprenyl)phenol in the cytosol. RXN-9240, no gene assigned.
- S-adenosyl-L-methionine + 3,4-dihydroxy-5-all-trans-octaprenylbenzoate -> H+ + S-adenosyl-L-homocysteine + 3-methoxy-4-hydroxy-5-all-trans-octaprenylbenzoate in the cytosol. octaprenyldihydroxybenzoate methyltransferase, no gene assigned.
- S-adenosyl-L-methionine + 3,4-dihydroxy-5-all-trans-nonaprenylbenzoate -> H+ + S-adenosyl-L-homocysteine + 3-methoxy-4-hydroxy-5-all-trans-nonaprenylbenzoate in the cytosol. nonaprenyldihydroxybenzoate methyltransferase, no gene assigned.
- S-adenosyl-L-methionine + 3,4-dihydroxy-5-all-trans-decaprenylbenzoate -> H+ + S-adenosyl-L-homocysteine + 3-methoxy-4-hydroxy-5-all-trans-decaprenylbenzoate in the cytosol. decaprenyldihydroxybenzoate methyltransferase, no gene assigned.
- S-adenosyl-L-methionine + 3,4-dihydroxy-5-all-trans-heptaprenylbenzoate -> H+ + S-adenosyl-L-homocysteine + 3-methoxy-4-hydroxy-5-all-trans-heptaprenylbenzoate in the cytosol. heptaprenyldihydroxybenzoate methyltransferase, no gene assigned.
- UDP-alpha;-D-glucose + 7-deoxyloganetate -> H+ + UDP + 7-deoxyloganate in the cytosol. RXN-9372, encoded by GLYMA.01G022300 or GLYMA.04G109400 or GLYMA.04G109200 or GLYMA.18G266100 or GLYMA.04G109800 or GLYMA.08G244800 or GLYMA.04G109000 or GLYMA.01G021900 or GLYMA.01G021700.
- NADP+ + stearoyl-CoA -> H+ + NADPH + trans-octadec-2-enoyl-CoA in the cytosol. trans-2,3-stearoyl-CoA-reductase (NADPH, B-specific), no gene assigned.
- UDP-alpha;-D-glucose + dihydroconiferyl alcohol -> H+ + UDP + dihydroconiferyl alcohol glucoside in the cytosol. RXN-95, no gene assigned.
- H2O + stearoyl-CoA -> H+ + coenzyme A + stearate in the cytosol. Stearoyl-CoA hydrolase, encoded by GLYMA.18G232000 or GLYMA.18G232200 or GLYMA.09G260200 or GLYMA.03G009800 or GLYMA.07G071300 or GLYMA.18G232300 or GLYMA.18G232100.
- coenzyme A + ATP + stearate -> diphosphate + AMP + stearoyl-CoA in the cytosol. Stearate_ACT_c, no gene assigned.
- S-adenosyl-L-methionine + zymosterol -> H+ + S-adenosyl-L-homocysteine + fecosterol in the cytosol. RXN3O-178, encoded by GLYMA.12G009300 or GLYMA.10G090500 or GLYMA.12G009200 or GLYMA.15G276300 or GLYMA.01G149300 or GLYMA.14G057100 or GLYMA.11G072300 or GLYMA.16G074700 or GLYMA.08G362000 or GLYMA.09G019000 or GLYMA.16G074800 or GLYMA.16G105300 or GLYMA.09G280600 or GLYMA.02G263500 or GLYMA.09G213100.
- UDP-alpha;-D-glucose + 5-methylthiopentylhydroximate -> H+ + UDP + 4-methylthiobutyldesulfoglucosinolate in the cytosol. RXNQT-4324, encoded by GLYMA.01G036000 or GLYMA.02G029900.
- UDP-alpha;-D-glucose + 6-methylthiohexylhydroximate -> H+ + UDP + 5-methylthiopentyldesulfoglucosinolate in the cytosol. RXNQT-4325, encoded by GLYMA.01G036000 or GLYMA.02G029900.
- UDP-alpha;-D-glucose + 7-methylthioheptylhydroximate -> H+ + UDP + 6-methylthiohexyldesulfoglucosinolate in the cytosol. RXNQT-4326, encoded by GLYMA.01G036000 or GLYMA.02G029900.
- UDP-alpha;-D-glucose + 8-methylthiooctylhydroximate -> H+ + UDP + 7-methylthioheptyldesulfoglucosinolate in the cytosol. RXNQT-4327, encoded by GLYMA.01G036000 or GLYMA.02G029900.
- UDP-alpha;-D-glucose + 9-methylthiononylhydroximate -> H+ + UDP + 8-methylthiooctyldesulfoglucosinolate in the cytosol. RXNQT-4328, encoded by GLYMA.01G036000 or GLYMA.02G029900.
- UDP-alpha;-D-glucose + castasterone -> H+ + UDP + castasterone-23-O-glucoside in the cytosol. RXNQT-4398, encoded by GLYMA.19G187400 or GLYMA.18G274400 or GLYMA.03G187200 or GLYMA.19G187700 or GLYMA.10G062600 or GLYMA.19G187000 or GLYMA.03G187400 or GLYMA.19G187500 or GLYMA.19G187100 or GLYMA.10G062300 or GLYMA.16G073900.
- H+ + S-adenosyl-L-methionine -> CO2 + S-adenosyl 3-(methylthio)propylamine in the cytosol. SAMDECARB-RXN, encoded by GLYMA.13G211700 or GLYMA.15G101000 or GLYMA.01G071300 or GLYMA.02G128000 or GLYMA.18G278800 or GLYMA.17G070500 or GLYMA.08G255800 or GLYMA.17G020300 or GLYMA.07G254000.
- S-adenosyl-L-methionine + gamma;-tocopherol -> H+ + S-adenosyl-L-homocysteine + alpha;-tocopherol in the cytosol. TOCOPHEROL-O-METHYLTRANSFERASE-RXN, encoded by GLYMA.06G283500 or GLYMA.04G243900 or GLYMA.12G014200 or GLYMA.09G222800 or GLYMA.12G014300.
- UDP-alpha;-D-glucose -> H2O + UDP-4-dehydro-6-deoxy-D-glucose in the cytosol. UDP-GLUCOSE-46-DEHYDRATASE-RXN, encoded by GLYMA.12G234300 or GLYMA.13G264500 or GLYMA.08G309800 or GLYMA.14G136400 or GLYMA.15G210300 or GLYMA.08G148100 or GLYMA.18G106300 or GLYMA.17G196900 or GLYMA.05G061100.
- 2 NAD + H2O + UDP-alpha;-D-glucose -> 3 H+ + 2 NADH + UDP-alpha;-D-glucuronate in the cytosol. UGD-RXN, encoded by GLYMA.01G057100 or GLYMA.13G057700 or GLYMA.02G115400 or GLYMA.20G026400 or GLYMA.05G022600 or GLYMA.17G077000 or GLYMA.08G243000 or GLYMA.14G115200 or GLYMA.18G265100 or GLYMA.19G028500.
- S-adenosyl-L-methionine + uroporphyrinogen-III -> H+ + S-adenosyl-L-homocysteine + precorrin-1 in the cytosol. uroporphyrinogen-III C-methyltransferase, encoded by GLYMA.15G270200 or GLYMA.08G150800.